reductive TCA cycle II in Eggerthella lenta DSM 2243
Subsystem of Generated by homology with MetaCyc database (JunGeng/Microbiota-D3), a genome-scale metabolic model of Eggerthella lenta DSM 2243. It holds 7 reactions and 10 genes.

1. fumarase;fumarate hydratase;fumarase C;fumarase A;fumarase B, EC 4.2.1.2
   (S)-malate ⇌ fumarate + H2O  (system)
   Genes: LUA64_RS05385
   Rhea 12463; KEGG R01082

2. fumarate reductase, EC 1.3.5.4
   fumarate + MQH2 ⇌ Menaquinones + succinate  (system)
   Genes: LUA64_RS01205

3. citrate hydro-lyase;citrate dehydratase;citrate hydro-lyase (cis-aconitate-forming);aconitase;aconitate hydratase;Cytoplasmic aconitate hydratase
   citrate ⇌ cis-aconitate + H2O  (system)
   Genes: WP_015761104.1
   Rhea 10231; KEGG R01325

4. D-threo-isocitrate hydro-lyase (cis-aconitate-forming);aconitate hydratase;aconitase
   cis-aconitate + H2O ⇌ D-threo-isocitrate  (system)
   Genes: WP_015761104.1
   Rhea 22147; KEGG R01900

5. 2-oxoglutarate synthase;2-oxoglutarate:acceptor oxidoreductase;2-oxoglutarate:ferredoxin oxidoreductase, EC 1.2.7.3
   2-oxoglutarate + CoA + 2 Oxidized-ferredoxins ⇌ CO2 + H+ + 2 Reduced-ferredoxins + succinyl-CoA  (system)
   Genes: WP_015760729.1 or WP_015760730.1
   Rhea 17300; KEGG R01197

6. pyruvate synthase;pyruvate:ferredoxin oxidoreductase;pyruvate ferredoxin oxidoreductase;pyruvate-ferredoxin oxidoreductase, EC 1.2.7.1
   CoA + 2 Oxidized-ferredoxins + pyruvate ⇌ acetyl-CoA + CO2 + H+ + 2 Reduced-ferredoxins  (system)
   Genes: WP_009306025.1 or WP_009306026.1 or WP_015759967.1 or WP_015760978.1
   Rhea 12768; KEGG R01196

7. malate dehydrogenase;malate dehydrogenase (NAD-linked);malate dehydrogenase (NAD), EC 1.1.1.37
   (S)-malate + NAD+ ⇌ NADH + oxaloacetate + H+  (system)
   Genes: mdh
   Rhea 21435; KEGG R00342

Genes: LUA64_RS05385, WP_015761104.1, WP_015760729.1, WP_015760730.1, WP_009306025.1, WP_009306026.1, WP_015759967.1, WP_015760978.1, LUA64_RS01205, mdh